SRR9220794.asm1 (Gibbons-Lab/2021_microbiome_course_data): Murein Biosynthesis
Organism: an organism or community that the file does not name
16 reactions and 20 genes.
The model file names no subsystems; reactions are grouped by the subsystem or pathway that their identifiers have in BiGG, VMH, KEGG or MetaCyc, so a group may be only a fragment of its pathway.

1. N-Acetylneuraminate pyruvate-lyase (ACNPLYS), EC 2.5.1.56
   N-Acetyl-D-mannosamine + H2O + Phosphoenolpyruvate ⇌ N-Acetylneuraminate + Phosphate  (cytosol)
   Genes: k141_49_23
   Rhea 19273, 19274; KEGG R01804; MetaNetX MNXR95297

2. Murein polymerizing transglycosylase (MPTG)
   2 Undecaprenyl-diphospho-N-acetylmuramoyl-(N-acetylglucosamine)-L-ala-D-glu-meso-2,6-diaminopimeloyl-D-ala-D-ala [cytosol] → 2 H+ [cytosol] + Two linked disacharide pentapeptide murein units (uncrosslinked, middle of chain) [periplasm] + 2 Undecaprenyl diphosphate [cytosol]
   Genes: k141_145_66 or k141_196_53 or k141_30_16 or k141_311_28 or (k141_145_66 and k141_245_77) or (k141_196_53 and k141_245_77) or (k141_245_77 and k141_30_16) or (k141_145_66 and k141_245_77 and k141_311_23) or (k141_196_53 and k141_245_77 and k141_311_23) or (k141_245_77 and k141_30_16 and k141_311_23) or (k141_245_77 and k141_311_23 and k141_73_15)
   MetaNetX MNXR143249

3. Murein crosslinking transpeptidase 1A:(A2pm->D-ala) (periplasm) (MCTP1App)
   Two linked disacharide pentapeptide murein units (uncrosslinked, middle of chain) → D-Alanine + Two disacharide linked murein units, pentapeptide crosslinked tetrapeptide (A2pm->D-ala) (middle of chain)  (periplasm)
   Genes: k141_196_53 or k141_274_6 or k141_30_16 or k141_311_28 or (k141_196_53 and k141_274_6 and k141_311_28) or (k141_274_6 and k141_30_16 and k141_311_28)
   MetaNetX MNXR101426

4. Murein D,D-carboxypeptidase (murein5px4p) (periplasm) (MDDCP1pp), EC 3.4.16.4
   H2O + Two disacharide linked murein units, pentapeptide crosslinked tetrapeptide (A2pm->D-ala) (middle of chain) → D-Alanine + Two disacharide linked murein units, tetrapeptide corsslinked tetrapeptide (A2pm->D-ala) (middle of chain)  (periplasm)
   Genes: k141_198_81 or k141_257_27 or k141_274_3 or k141_281_27 or k141_305_95 or k141_73_41
   MetaNetX MNXR143206

5. Murein L,D-carboxypeptidase (murein5px4p) (periplasm) (MLDCP1App), EC 3.4.17.13
   H2O + Two disacharide linked murein units, pentapeptide crosslinked tetrapeptide (A2pm->D-ala) (middle of chain) → D-Alanyl-D-alanine + Two disacharide linked murein units, tripeptide crosslinked tetrapeptide (A2pm->D-ala) (middle of chain)  (periplasm)
   Genes: k141_18_5 or k141_21_17 or k141_245_32 or k141_253_18 or k141_305_70
   MetaNetX MNXR143237

6. Murein crosslinking transpeptidase 1B:(A2pm->A2pm) (periplasm) (MCTP1Bpp)
   Two linked disacharide pentapeptide murein units (uncrosslinked, middle of chain) → D-Alanyl-D-alanine + Two disacharide linked murein units, pentapeptide corsslinked tripeptide (A2pm->A2pm) (middle of chain)  (periplasm)
   Genes: k141_196_53 or k141_21_17 or k141_253_18 or k141_274_6 or k141_30_16
   MetaNetX MNXR143204

7. Murein L,D-carboxypeptidase (murein5px3p) (periplasm) (MLDCP3App), EC 3.4.17.13
   H2O + Two disacharide linked murein units, pentapeptide corsslinked tripeptide (A2pm->A2pm) (middle of chain) → D-Alanyl-D-alanine + Two disacharide linked murein units, tripeptide crosslinked tripeptide (A2pm->A2pm) (middle of chain)  (periplasm)
   Genes: k141_18_5 or k141_21_17 or k141_245_32 or k141_253_18 or k141_305_70
   MetaNetX MNXR143241

8. Murein D,D-carboxypeptidase (murein5p5p) (periplasm) (MDDCP3pp), EC 3.4.16.4
   H2O + Two linked disacharide pentapeptide murein units (uncrosslinked, middle of chain) → D-Alanine + Two linked disacharide pentapeptide and tetrapeptide murein units (uncrosslinked, middle of chain)  (periplasm)
   Genes: k141_198_81 or k141_257_27 or k141_274_3 or k141_281_27 or k141_305_95 or k141_73_41
   MetaNetX MNXR101431

9. Murein D,D-carboxypeptidase (murein5p4p) (periplasm) (MDDCP4pp), EC 3.4.16.4
   H2O + Two linked disacharide pentapeptide and tetrapeptide murein units (uncrosslinked, middle of chain) → D-Alanine + Two linked disacharide tetrapeptide murein units (uncrosslinked, middle of chain)  (periplasm)
   Genes: k141_198_81 or k141_257_27 or k141_274_3 or k141_281_27 or k141_305_95 or k141_73_41
   MetaNetX MNXR143208

10. Murein L,D-carboxypeptidase (murein4p4p) (periplasm) (MLDCP1Bpp), EC 3.4.17.13
   H2O + Two linked disacharide tetrapeptide murein units (uncrosslinked, middle of chain) → D-Alanine + Two linked disacharide tetrapeptide and tripeptide murein units (uncrosslinked, middle of chain)  (periplasm)
   Genes: k141_18_5 or k141_21_17 or k141_245_32 or k141_253_18 or k141_305_70
   MetaNetX MNXR143238

11. Murein L,D-carboxypeptidase (murein4p3p) (periplasm) (MLDCP2Bpp), EC 3.4.17.13
   H2O + Two linked disacharide tetrapeptide and tripeptide murein units (uncrosslinked, middle of chain) → D-Alanine + Two linked disacharide tripeptide murein units (uncrosslinked, middle of chain)  (periplasm)
   Genes: k141_18_5 or k141_21_17 or k141_245_32 or k141_253_18 or k141_305_70
   MetaNetX MNXR143240

12. Murein L,D-carboxypeptidase (murein5p5p) (periplasm) (MLDCP2App), EC 3.4.17.13
   H2O + Two linked disacharide pentapeptide murein units (uncrosslinked, middle of chain) → D-Alanyl-D-alanine + Two linked disacharide pentapeptide and tripeptide murein units (uncrosslinked, middle of chain)  (periplasm)
   Genes: k141_18_5 or k141_21_17 or k141_245_32 or k141_253_18 or k141_305_70
   MetaNetX MNXR143239

13. Murein D,D-carboxypeptidase (murein5p3p) (periplasm) (MDDCP5pp), EC 3.4.16.4
   H2O + Two linked disacharide pentapeptide and tripeptide murein units (uncrosslinked, middle of chain) → D-Alanine + Two linked disacharide tetrapeptide and tripeptide murein units (uncrosslinked, middle of chain)  (periplasm)
   Genes: k141_198_81 or k141_257_27 or k141_274_3 or k141_281_27 or k141_305_95 or k141_73_41
   MetaNetX MNXR143209

14. Murein polymerizing transglycosylase 2 (three linked units) (MPTG2)
   Two linked disacharide pentapeptide murein units (uncrosslinked, middle of chain) [periplasm] + Undecaprenyl-diphospho-N-acetylmuramoyl-(N-acetylglucosamine)-L-ala-D-glu-meso-2,6-diaminopimeloyl-D-ala-D-ala [cytosol] → H+ [cytosol] + Three linked disacharide pentapeptide murein units (uncrosslinked, middle of chain) [periplasm] + Undecaprenyl diphosphate [cytosol]
   Genes: k141_145_66 or k141_196_53 or k141_30_16 or (k141_145_66 and k141_245_77) or (k141_196_53 and k141_245_77) or (k141_245_77 and k141_30_16) or (k141_145_66 and k141_245_77 and k141_311_23) or (k141_196_53 and k141_245_77 and k141_311_23) or (k141_245_77 and k141_30_16 and k141_311_23) or (k141_245_77 and k141_311_23 and k141_73_15)
   MetaNetX MNXR143250

15. Murein crosslinking transpeptidase 1A:(A2pm->D-ala) (periplasm) (MCTP2App)
   Three linked disacharide pentapeptide murein units (uncrosslinked, middle of chain) → 2 D-Alanine + Three disacharide linked murein units (pentapeptide crosslinked tetrapeptide (A2pm->D-ala) tetrapeptide corsslinked tetrapeptide (A2pm->D-ala)) (middle of chain)  (periplasm)
   Genes: k141_196_53 or k141_274_6 or k141_30_16 or k141_311_28 or (k141_196_53 and k141_274_6 and k141_311_28) or (k141_274_6 and k141_30_16 and k141_311_28)
   MetaNetX MNXR143205

16. Murein D,D-carboxypeptidase (murein5px4px4p) (periplasm) (MDDCP2pp), EC 3.4.16.4
   H2O + Three disacharide linked murein units (pentapeptide crosslinked tetrapeptide (A2pm->D-ala) tetrapeptide corsslinked tetrapeptide (A2pm->D-ala)) (middle of chain) → D-Alanine + Three disacharide linked murein units (tetrapeptide crosslinked tetrapeptide (A2pm->D-ala) & tetrapeptide corsslinked tetrapeptide (A2pm->D-ala)) (middle of chain)  (periplasm)
   Genes: k141_198_81 or k141_257_27 or k141_274_3 or k141_281_27 or k141_305_95 or k141_73_41
   MetaNetX MNXR143207

Genes: k141_49_23, k141_196_53, k141_274_6, k141_30_16, k141_311_28, k141_21_17, k141_253_18, k141_198_81, k141_257_27, k141_274_3, k141_281_27, k141_305_95, k141_73_41, k141_18_5, k141_245_32, k141_305_70, k141_145_66, k141_245_77, k141_311_23, k141_73_15